TBepi4208 (joshamilton/Hamilton_acI_2017): Glycerophospholipid metabolism
Organism: an organism or community that the file does not name
4 reactions and 2 genes.
The model file names no subsystems; reactions are grouped by the subsystem or pathway that their identifiers have in BiGG, VMH, KEGG or MetaCyc, so a group may be only a fragment of its pathway.

reaction | equation | compartment | EC | gene rule | PMID
sn-Glycero-3-phosphoethanolamine glycerophosphohydrolase | Glycerophosphoethanolamine => Glycerol-3-phosphate + Aminoethanol | cytosol | 3.1.4.2, 3.1.4.46 | TBepi4208_CDS_1592 | -
sn-Glycerol-3-phosphate:NADP+ 2-oxidoreductase | Glycerol-3-phosphate <=> Glycerone-phosphate | cytosol | 1.1.1.94 | TBepi4208_CDS_1171 | -
sn-Glycerol-3-phosphate:NAD+ 2-oxidoreductase | Glycerol-3-phosphate <=> Glycerone-phosphate | cytosol | 1.1.1.8, 1.1.1.94 | TBepi4208_CDS_1171 | -
sn-Glycero-3-phosphocholine glycerophosphohydrolase | Glycerophosphocholine => Glycerol-3-phosphate + Choline | cytosol | 3.1.4.2, 3.1.4.46 | TBepi4208_CDS_1592 | -